Tyrosine, Tryptophan, and Phenylalanine Metabolism in an organism or community that the file does not name
Subsystem of bg11-EX_photon_e:478.046-treatment_3h_34.5Context_Model (extrevaro/e-merlin), a genome-scale metabolic model of an organism or community that the file does not name. It holds 19 reactions and 21 genes.
The model file names no subsystems; reactions are grouped by the subsystem or pathway that their identifiers have in BiGG, VMH, KEGG or MetaCyc, so a group may be only a fragment of its pathway.

- H2O + Indole 3 acetamide C10H10N2O => Ammonium + Indole 3 acetate C10H8NO2 in the cytosol. Amidase (EC 3.5.1.4), encoded by SGL_RS15160.
- H2O + 2 Phenylacetamide C8H9NO => Ammonium + Phenylacetic acid in the cytosol. Amidase (EC 3.5.1.11, 3.5.1.4), encoded by SGL_RS15160.
- H2O + D-Erythrose 4-phosphate + Phosphoenolpyruvate => Phosphate + 2-Dehydro-3-deoxy-D-arabino-heptonate 7-phosphate in the cytosol. 3-deoxy-D-arabino-heptulosonate 7-phosphate synthetase (EC 2.5.1.54), encoded by SGL_RS03435.
- 2-Dehydro-3-deoxy-D-arabino-heptonate 7-phosphate => Phosphate + 3-Dehydroquinate in the cytosol. 3-dehydroquinate synthase (EC 4.2.3.4), encoded by SGL_RS09600.
- 3-Dehydroquinate => H2O + 3-Dehydroshikimate in the cytosol. 3-dehydroquinate dehydratase, irreversible (EC 4.2.1.10), encoded by SGL_RS06095.
- H+ + NADPH + 3-Dehydroshikimate => NADP+ + Shikimate in the cytosol. Shikimate dehydrogenase (EC 1.1.1.25, 1.1.1.282), encoded by SGL_RS17415.
- ATP C10H12N5O13P3 + Shikimate => ADP C10H12N5O10P2 + H+ + Shikimate 5-phosphate in the cytosol. Shikimate kinase (EC 2.7.1.71), encoded by SGL_RS03075.
- Phosphoenolpyruvate + Shikimate 5-phosphate => Phosphate + 5-O-(1-Carboxyvinyl)-3-phosphoshikimate in the cytosol. 3-phosphoshikimate 1-carboxyvinyltransferase (EC 2.5.1.19), encoded by SGL_RS11755.
- 5-O-(1-Carboxyvinyl)-3-phosphoshikimate => Phosphate + Chorismate in the cytosol. Chorismate synthase (EC 4.2.3.5), encoded by SGL_RS06190.
- Chorismate => Prephenate in the cytosol. Chorismate mutase (EC 5.4.99.5), encoded by SGL_RS15675.
- NAD+ + Prephenate => NADH + 3-(4-Hydroxyphenyl)pyruvate + CO2 in the cytosol. Prephenate dehydrogenase (EC 1.3.1.12), encoded by SGL_RS09070.
- 2-Oxoglutarate + L-Tyrosine <=> 3-(4-Hydroxyphenyl)pyruvate + L-Glutamate in the cytosol. Tyrosine transaminase (EC 2.6.1.1, 2.6.1.5, 2.6.1.57), encoded by SGL_RS08515 or SGL_RS13785 or SGL_RS16530.
- 2-Oxoglutarate + L-Phenylalanine <=> L-Glutamate + Phenylpyruvate in the cytosol. Phenylalanine transaminase (EC 2.6.1.1, 2.6.1.5, 2.6.1.57), encoded by SGL_RS08515 or SGL_RS13785 or SGL_RS16530.
- H+ + Prephenate => H2O + CO2 + Phenylpyruvate in the cytosol. Prephenate dehydratase (EC 4.2.1.51, 4.2.1.91), encoded by SGL_RS03135.
- L-Glutamine + Chorismate => H+ + L-Glutamate + Pyruvate + Anthranilate in the cytosol. Anthranilate synthase (EC 4.1.3.27), encoded by SGL_RS02440 and SGL_RS13880.
- 5-Phospho-alpha-D-ribose 1-diphosphate + Anthranilate => Diphosphate + N-(5-Phospho-D-ribosyl)anthranilate in the cytosol. Anthranilate phosphoribosyltransferase (EC 2.4.2.18), encoded by SGL_RS07485.
- N-(5-Phospho-D-ribosyl)anthranilate => 1-(2-Carboxyphenylamino)-1-deoxy-D-ribulose 5-phosphate in the cytosol. Phosphoribosylanthranilate isomerase (irreversible) (EC 5.3.1.24), encoded by SGL_RS12060.
- H+ + 1-(2-Carboxyphenylamino)-1-deoxy-D-ribulose 5-phosphate => H2O + CO2 + C'-(3-Indolyl)-glycerol 3-phosphate in the cytosol. Indole-3-glycerol-phosphate synthase (EC 4.1.1.48), encoded by SGL_RS16890.
- C'-(3-Indolyl)-glycerol 3-phosphate + L-Serine => H2O + Glyceraldehyde 3-phosphate + L-Tryptophan in the cytosol. Tryptophan synthase (indoleglycerol phosphate) (EC 4.2.1.20), encoded by SGL_RS03395 and SGL_RS16740.